AGORA2 Staphylococcus aureus M0792: Starch and sucrose metabolism
Organism: Staphylococcus aureus M0792
5 reactions and 3 genes.

- Water + Sucrose 6-phosphate -> D-Fructose + D-Glucose 6-phosphate in the cytosol. beta-fructofuranosidase (EC 3.2.1.26), no gene assigned.
- Water + Maltose -> 2 D-glucose in the cytosol. Alpha-Glucosidase (EC 3.2.1.20), encoded by B462_RS11635.
- Water + Maltose 6-phosphate -> D-Glucose 6-phosphate + D-glucose in the cytosol. maltose-6-phosphate hydrolase (EC 3.2.1.122), no gene assigned.
- Acetyl-CoA + Maltose <-> Acetyl-maltose + Coenzyme A in the cytosol. maltose O-acetyltransferase (EC 2.3.1.79), encoded by B462_RS16865.
- Water + alpha,alpha-Trehalose 6-phosphate -> D-Glucose 6-phosphate + D-glucose in the cytosol. trehalose-6-phosphate hydrolase (EC 3.2.1.93), encoded by B462_RS06115.